Marvinbryantia_formatexigens_I_52_DSM_14469 (opencobra/cobratoolbox): Unassigned
Organism: Marvinbryantia formatexigens
5 reactions and 6 genes.

- proton + Oxaloacetate -> carbon dioxide + pyruvate in the cytosol. Oxaloacetate Decarboxylase (EC 1.1.1.38, 1.1.1.40, 4.1.1.3), encoded by 478749.5.peg.3714 or (478749.5.peg.4263 and 478749.5.peg.4264).
- D-Glyceraldehyde + Water + Nicotinamide adenine dinucleotide <-> D-glycerate + 2 proton + Nicotinamide adenine dinucleotide - reduced in the cytosol. D-Glyceraldehyde:NAD+ Oxidoreductase Ec:1.2.1.3, encoded by 478749.5.peg.1239.
- ATP + D-glycerate -> 3-Phospho-D-glycerate + ADP + proton in the cytosol. ATP:(R)-Glycerate 3-Phosphotransferase Ec:2.7.1.31, encoded by 478749.5.peg.274.
- Isocitrate + Nicotinamide adenine dinucleotide phosphate <-> oxalatosuccinate(3-) + proton + Nicotinamide adenine dinucleotide phosphate - reduced in the cytosol. Isocitrate:NADP+ Oxidoreductase (Decarboxylating) Ec:1.1.1.42, encoded by 478749.5.peg.1150.
- oxalatosuccinate(3-) + proton -> 2-Oxoglutarate + carbon dioxide in the cytosol. Oxalosuccinate:NADP+ Oxidoreductase (Decarboxylating) Ec:1.1.1.42, encoded by 478749.5.peg.1150.

Genes: 478749.5.peg.3714, 478749.5.peg.4263, 478749.5.peg.4264, 478749.5.peg.1150, 478749.5.peg.274, 478749.5.peg.1239